One subsystem of The Consensus Genome-Scale Metabolic Model of Yeast (hongzhonglu/digital_cell_course), a genome-scale metabolic model of Saccharomyces cerevisiae S288C: 30 reactions and 23 genes.

1. alcohol acyltransferase (hexanoyl-CoA), EC 2.3.1.84
   ethanol + hexanoyl-CoA ⇌ CoA + ethyl hexanoate  (mitochondrion)
   Genes: EHT1 [YBR177C] or EEB1 [YPL095C]
   Note: added for FA ester pathways (PR #190)

2. alcohol acyltransferase (octanoyl-CoA), EC 2.3.1.84
   ethanol + octanoyl-CoA ⇌ CoA + ethyl octanoate  (mitochondrion)
   Genes: EHT1 [YBR177C] or EEB1 [YPL095C]
   Note: added for FA ester pathways (PR #190)

3. alcohol acyltransferase (butyryl-CoA), EC 2.3.1.84
   ethanol + butanoyl-CoA ⇌ CoA + ethyl butanoate  (mitochondrion)
   Genes: EHT1 [YBR177C] or EEB1 [YPL095C]
   Note: added for FA ester pathways (PR #190)

4. alcohol acyltransferase (decanoyl-CoA), EC 2.3.1.84
   ethanol + decanoyl-CoA ⇌ CoA + ethyl decanoate  (mitochondrion)
   Genes: EHT1 [YBR177C] or EEB1 [YPL095C]
   Note: added for FA ester pathways (PR #190)

5. pyruvate decarboxylase (aldedyde-forming), EC 4.1.1.1
   2-oxobutanoate + H+ → CO2 + propanal  (cytoplasm)
   Genes: PDC6 [YGR087C] or PDC1 [YLR044C] or PDC5 [YLR134W]
   Note: added for FA ester pathways (PR #190)

6. aldehyde dehydrogenase (1-propanol, NAD), EC 1.1.1.-, 1.1.1.1, 1.1.1.284
   H+ + NADH + propanal → NAD + propanol  (cytoplasm)
   Genes: ADH5 [YBR145W] or SFA1 [YDL168W] or ADH1 [YOL086C]
   Note: added for FA ester pathways (PR #190)

7. aldehyde dehydrogenase (1-propanol, NADP), EC 1.1.1.-, 1.1.1.2
   H+ + NADPH + propanal → NADP(+) + propanol  (cytoplasm)
   Genes: ADH7 [YCR105W] or YPR1 [YDR368W] or ADH6 [YMR318C]
   Note: added for FA ester pathways (PR #190)

8. aldehyde dehydrogenase, EC 1.2.1.5
   H2O + NAD + propanal ⇌ H+ + NADH + propionate  (cytoplasm)
   Genes: ALD2 [YMR170C] or ALD3 [YMR169C] or ALD4 [YOR374W]
   Note: added for FA ester pathways (PR #190)

9. aldehyde dehydrogenase (1-propanol, NAD), EC 1.1.1.1
   H+ + NADH + propanal → NAD + propanol  (mitochondrion)
   Genes: ADH4 [YGL256W] or ADH3 [YMR083W]
   Note: added for FA ester pathways (PR #190)

10. 2-oxo acid decarboxylase, EC 4.1.1.1
   4-methylthio-2-oxobutanoate + H+ ⇌ CO2 + methional  (cytoplasm)
   Genes: ARO9 [YHR137W]
   Note: added for FA ester pathways (PR #190)

11. aldehyde dehydrogenase (methionol, NAD), EC 1.1.1.-, 1.1.1.1, 1.1.1.284
   H+ + NADH + methional → NAD + methionol  (cytoplasm)
   Genes: ADH5 [YBR145W] or SFA1 [YDL168W] or ADH1 [YOL086C]
   Note: added for FA ester pathways (PR #190)

12. aldehyde dehydrogenase (methionol, NADP), EC 1.1.1.-, 1.1.1.2
   H+ + NADPH + methional → NADP(+) + methionol  (cytoplasm)
   Genes: ADH7 [YCR105W] or YPR1 [YDR368W] or ADH6 [YMR318C]
   Note: added for FA ester pathways (PR #190)

13. aldehyde dehydrogenase (methionol, NAD), EC 1.1.1.1
   H+ + NADH + methional → NAD + methionol  (mitochondrion)
   Genes: ADH4 [YGL256W] or ADH3 [YMR083W]
   Note: added for FA ester pathways (PR #190)

14. pyruvate decarboxylase (hydroxy-phenyl), EC 4.1.1.1
   3-(4-hydroxyphenyl)pyruvate + H+ → CO2 + (4-hydroxyphenyl)acetaldehyde  (cytoplasm)
   Genes: PDC6 [YGR087C] or PDC1 [YLR044C] or PDC5 [YLR134W]
   Note: added for FA ester pathways (PR #190)

15. aldehyde dehydrogenase (tyrosol, NAD), EC 1.1.1.-, 1.1.1.1, 1.1.1.284
   H+ + NADH + (4-hydroxyphenyl)acetaldehyde → NAD + tyrosol  (cytoplasm)
   Genes: ADH5 [YBR145W] or SFA1 [YDL168W] or ADH1 [YOL086C]
   Note: added for FA ester pathways (PR #190)

16. aldehyde dehydrogenase (tyrosol, NADP), EC 1.1.1.-, 1.1.1.2
   H+ + NADPH + (4-hydroxyphenyl)acetaldehyde → NADP(+) + tyrosol  (cytoplasm)
   Genes: ADH7 [YCR105W] or YPR1 [YDR368W] or ADH6 [YMR318C]
   Note: added for FA ester pathways (PR #190)

17. aldehyde dehydrogenase (tyrosol, NAD), EC 1.1.1.1
   H+ + NADH + (4-hydroxyphenyl)acetaldehyde → NAD + tyrosol  (mitochondrion)
   Genes: ADH4 [YGL256W] or ADH3 [YMR083W]
   Note: added for FA ester pathways (PR #190)

18. short-chain-fatty-acid-CoA ligase (propionate), EC 6.2.1.3
   ATP + CoA + propionate ⇌ AMP + diphosphate + propionyl-CoA  (peroxisome)
   Genes: FAA1 [YOR317W] or FAA2 [YER015W] or FAA3 [YIL009W] or FAA4 [YMR246W]
   Note: added for FA ester pathways (PR #190)

19. alcohol acyltransferase (propionyl-CoA), EC 2.3.1.84
   ethanol + propionyl-CoA ⇌ CoA + ethyl propionate  (mitochondrion)
   Genes: EHT1 [YBR177C] or EEB1 [YPL095C]
   Note: added for FA ester pathways (PR #190)

20. ethyl-(2S)-lactate esterase, c, EC 3.1.-.-
   (S)-lactate + ethanol + H+ ⇌ H2O + ethyl (2S)-lactate  (cytoplasm)
   Genes: IAH1 [YOR126C]
   Note: Volatile esters and polyphosphate curation (PR #337)

21. ethyl-(2R)-lactate esterase, c, EC 3.1.-.-
   (R)-lactate + ethanol + H+ ⇌ H2O + ethyl (2R)-lactate  (cytoplasm)
   Genes: IAH1 [YOR126C]
   Note: Volatile esters and polyphosphate curation (PR #337)

22. diethyl-succinate esterase, c, EC 3.1.-.-
   2 ethanol + 2 H+ + succinate ⇌ 2 H2O + diethyl succinate  (cytoplasm)
   Genes: IAH1 [YOR126C]
   Note: Volatile esters and polyphosphate curation (PR #337)

23. monoethyl-succinate esterase, c, EC 3.1.-.-
   ethanol + H+ + succinate ⇌ H2O + monoethyl succinate  (cytoplasm)
   Genes: IAH1 [YOR126C]
   Note: Volatile esters and polyphosphate curation (PR #337)

24. ethyl-benzoate esterase, c, EC 3.1.-.-
   ethanol + H+ + Benzoate ⇌ H2O + ethyl benzoate  (cytoplasm)
   Genes: IAH1 [YOR126C]
   Note: Volatile esters and polyphosphate curation (PR #337)

25. ethyl-pyruvate esterase, c, EC 3.1.-.-
   ethanol + H+ + pyruvate ⇌ H2O + ethyl pyruvate  (cytoplasm)
   Genes: IAH1 [YOR126C]
   Note: Volatile esters and polyphosphate curation (PR #337)

26. benzyl-acetate esterase, c, EC 3.1.-.-
   acetate + H+ + benzyl alcohol ⇌ H2O + benzyl acetate  (cytoplasm)
   Genes: IAH1 [YOR126C]
   Note: Volatile esters and polyphosphate curation (PR #337)

27. isobutyraldehyde dehydrogenase, c, EC 1.2.1.3
   H2O + isobutyraldehyde + NAD ⇌ 2 H+ + NADH + isobutyrate  (cytoplasm)
   Genes: ALD4 [YOR374W] or ALD6 [YPL061W]
   Note: Volatile esters and polyphosphate curation (PR #337)

28. ethyl-isobutyrate esterase, c, EC 3.1.-.-
   ethanol + H+ + isobutyrate ⇌ H2O + ethyl isobutyrate  (cytoplasm)
   Genes: IAH1 [YOR126C]
   Note: Volatile esters and polyphosphate curation (PR #337)

29. 2-methylbutanal dehydrogenase, c, EC 1.2.1.3
   2-methylbutanal + H2O + NAD ⇌ 2 H+ + NADH + 2-methylbutyrate  (cytoplasm)
   Genes: ALD4 [YOR374W] or ALD6 [YPL061W]
   Note: Volatile esters and polyphosphate curation (PR #337)

30. ethyl-2-methylbutyrate esterase, c, EC 3.1.-.-
   ethanol + H+ + 2-methylbutyrate ⇌ H2O + ethyl 2-methylbutyrate  (cytoplasm)
   Genes: IAH1 [YOR126C]
   Note: Volatile esters and polyphosphate curation (PR #337)

Subsystem: Fatty acid ester pathway